Aminoacyl-tRNA biosynthesis in Streptococcus suis (strain P1/7)
Subsystem of Path2Models BMID000000141816, a genome-scale metabolic model of Streptococcus suis (strain P1/7). It holds 25 reactions and 49 genes.
The model assigns no subsystems; reactions are grouped by the KEGG pathway of their KEGG reaction, so a group may be only a fragment of its pathway. Arrows are two-way because the pipeline did not curate directions.

- (6S)-5,6,7,8-tetrahydrofolate + N-formylmethionyl-tRNA(fMet) ⇌ 10-formyltetrahydrofolate(2-) + Met-tRNA(Met) in the intracellular. 10-Formyltetrahydrofolate:L-methionyl-tRNA N-formyltransferase (EC 2.1.2.9), encoded by SSU0381.
- H(+) + diphosphate(3-) + AMP + Met-tRNA(Met) ⇌ ATP + L-methionine zwitterion + tRNA(Met) in the intracellular. L-Methionine:tRNAMet ligase (AMP-forming) (EC 6.1.1.10), encoded by SSU1084 or MetaCyc_GJDS_1131_MONOMER.
- H(+) + ATP + L-cysteine zwitterion + tRNA(Cys) ⇌ diphosphate(3-) + AMP + L-cysteinyl-tRNA(Cys) in the intracellular. L-Cysteine:tRNA(Cys) ligase (AMP-forming) (EC 6.1.1.16), encoded by SSU1717 or MetaCyc_GJDS_1767_MONOMER.
- H(+) + diphosphate(3-) + AMP + L-isoleucyl-tRNA(Ile) ⇌ L-isoleucine zwitterion + ATP + tRNA(Ile) in the intracellular. L-Isoleucine:tRNA(Ile) ligase (AMP-forming) (EC 6.1.1.5), encoded by SSU0441 or MetaCyc_GJDS_496_MONOMER.
- H(+) + diphosphate(3-) + AMP + Asn-tRNA(Asn) ⇌ L-asparagine zwitterion + ATP + tRNA(Asn) in the intracellular. L-Asparagine:tRNA(Asn) ligase (AMP-forming) (EC 6.1.1.22), encoded by SSU0570 or MetaCyc_GJDS_624_MONOMER.
- H(+) + diphosphate(3-) + AMP + L-histidyl-tRNA(His) ⇌ L-histidine zwitterion + ATP + tRNA(His) in the intracellular. L-Histidine:tRNA(His) ligase (AMP-forming) (EC 6.1.1.21), encoded by SSU0259 or MetaCyc_GJDS_295_MONOMER.
- H(+) + diphosphate(3-) + AMP + L-phenylalanyl-tRNA(Phe) ⇌ ATP + tRNA(Phe) + L-phenylalanine in the intracellular. L-Phenylalanine:tRNA(Ala) ligase (AMP-forming) (EC 6.1.1.20), encoded by SSU0995 or SSU0997 or MetaCyc_GJDS_1041_MONOMER or MetaCyc_GJDS_1043_MONOMER.
- 2 H(+) + diphosphate(3-) + AMP + Arg-tRNA(Arg) ⇌ ATP + L-argininium(1+) + tRNA(Arg) in the intracellular. L-Arginine:tRNA(Arg) ligase (AMP-forming) (EC 6.1.1.19), encoded by SSU1910 or MetaCyc_GJDS_1961_MONOMER.
- H(+) + diphosphate(3-) + AMP + glycyl-tRNA(Gly) ⇌ glycine + ATP + tRNA(Gly) in the intracellular. glycine:tRNA(Gly) ligase (AMP-forming) (EC 6.1.1.14), encoded by SSU1570 or SSU1571 or MetaCyc_GJDS_1619_MONOMER or MetaCyc_GJDS_1620_MONOMER.
- ATP + L-aspartate(1-) + tRNA(Asp) ⇌ diphosphate(3-) + AMP + L-aspartyl-tRNA(Asn) in the intracellular. L-Aspartate:tRNA(Asp) ligase (AMP-forming) (EC 6.1.1.12, 6.1.1.23), encoded by SSU1923 or MetaCyc_GJDS_1976_MONOMER.
- H2O + ATP + L-glutamine zwitterion + L-aspartyl-tRNA(Asn) ⇌ 2 H(+) + ADP + L-glutamate + Asn-tRNA(Asn) + phosphate in the intracellular. Asp-tRNA(Asn):L-glutamine amido-ligase (ADP-forming) (EC 6.3.5.6), encoded by SSU0324 or SSU0325 or SSU0326.
- H2O + ATP + L-glutamine zwitterion + L-glutamyl-tRNA(Glu) ⇌ 2 H(+) + ADP + L-glutamate + Gln-tRNA(Gln) + phosphate in the intracellular. Glu-tRNA(Gln):L-glutamine amido-ligase(ADP-forming) (EC 6.3.5.7), encoded by SSU0324 or SSU0325 or SSU0326 or MetaCyc_GJDS_365_MONOMER or MetaCyc_GJDS_366_MONOMER or MetaCyc_GJDS_367_MONOMER.
- H(+) + diphosphate(3-) + AMP + Gln-tRNA(Gln) ⇌ ATP + L-glutamine zwitterion + tRNA(Gln) in the intracellular. L-Glutamine:tRNA(Gln) ligase (AMP-forming) (EC 6.1.1.18), no gene assigned.
- H(+) + ATP + tRNA(Gln) + L-glutamate ⇌ diphosphate(3-) + AMP + L-glutamyl-tRNA(Glu) in the intracellular. L-Glutamate:tRNA(Gln) ligase (AMP-forming) (EC 6.1.1.24), encoded by SSU1815 or MetaCyc_GJDS_1866_MONOMER.
- ATP + L-glutamate + tRNA(Glu) ⇌ diphosphate(3-) + AMP + L-glutamyl-tRNA(Glu) in the intracellular. L-glutamate:tRNA(Glu) ligase (AMP-forming) (EC 6.1.1.17, 6.1.1.24), encoded by SSU1815 or MetaCyc_GJDS_1866_MONOMER.
- H(+) + diphosphate(3-) + AMP + L-seryl-tRNA(Ser) ⇌ ATP + L-serine + tRNA(Ser) in the intracellular. L-Serine:tRNA(Ser) ligase (AMP-forming) (EC 6.1.1.11), encoded by SSU1587 or MetaCyc_GJDS_1637_MONOMER.
- H(+) + ATP + L-serine + tRNA(Sec) ⇌ diphosphate(3-) + AMP + L-seryl-tRNA(Sec) in the intracellular. L-serine:tRNASec ligase (AMP-forming) (EC 6.1.1.11), encoded by SSU1587 or MetaCyc_GJDS_1637_MONOMER.
- H(+) + diphosphate(3-) + AMP + L-valyl-tRNA(Val) ⇌ L-valine zwitterion + ATP + tRNA(Val) in the intracellular. L-Valine:tRNAVal ligase (AMP-forming) (EC 6.1.1.9), encoded by SSU0412 or MetaCyc_GJDS_466_MONOMER.
- H(+) + diphosphate(3-) + AMP + Ala-tRNA(Ala) ⇌ ATP + L-alanine zwitterion + tRNA(Ala) in the intracellular. L-Alanine:tRNA(Ala) ligase (AMP-forming) (EC 6.1.1.7), encoded by SSU1076 or MetaCyc_GJDS_1122_MONOMER.
- H(+) + ATP + L-lysinium(1+) + MNXM95609 ⇌ diphosphate(3-) + AMP + L-lysyl-tRNA(Lys) in the intracellular. L-Lysine:tRNALys ligase (AMP-forming) (EC 6.1.1.6), encoded by SSU0470 or MetaCyc_GJDS_525_MONOMER.
- H(+) + diphosphate(3-) + AMP + Leu-tRNA(Leu) ⇌ L-leucine zwitterion + ATP + tRNA(Leu) in the intracellular. L-Leucine:tRNA(Leu) ligase (AMP-forming) (EC 6.1.1.4), encoded by SSU1863 or MetaCyc_GJDS_1915_MONOMER.
- H(+) + diphosphate(3-) + AMP + L-threonyl-tRNA(Thr) ⇌ L-threonine zwitterion + ATP + tRNA(Thr) in the intracellular. L-Threonine:tRNA(Thr) ligase (AMP-forming) (EC 6.1.1.3), encoded by SSU1196 or MetaCyc_GJDS_1243_MONOMER.
- H(+) + diphosphate(3-) + AMP + L-tryptophyl-tRNA(Trp) ⇌ ATP + tRNA(Trp) + L-tryptophan zwitterion in the intracellular. L-Tryptophan -tRNA(Trp) ligase (AMP-forming) (EC 6.1.1.2), encoded by SSU1961 or MetaCyc_GJDS_2014_MONOMER.
- H(+) + diphosphate(3-) + AMP + L-tyrosyl-tRNA(Tyr) ⇌ ATP + L-tyrosine zwitterion + tRNA(Tyr) in the intracellular. L-Tyrosine:tRNA(Tyr) ligase (AMP-forming) (EC 6.1.1.1), encoded by SSU0120 or MetaCyc_GJDS_152_MONOMER.
- H(+) + diphosphate(3-) + AMP + L-prolyl-tRNA(Pro) ⇌ L-proline + ATP + tRNA(Pro) in the intracellular. L-proline:tRNA(Pro) ligase (AMP-forming) (EC 6.1.1.15), encoded by SSU1753 or MetaCyc_GJDS_1802_MONOMER.